Microbacterium_sp__Leaf347_SEED_model (roschlec/phdproject): Butanoate metabolism
Organism: Microbacterium sp. Leaf347
3 reactions and 6 genes.
The model file names no subsystems; reactions are grouped by the subsystem or pathway that their identifiers have in BiGG, VMH, KEGG or MetaCyc, so a group may be only a fragment of its pathway.

- NAD + BDOH <-> NADH + H+ + ACTN in the cytosol_0. R Butane 2 3 diol NAD plus oxidoreductase (EC 1.1.1.4), encoded by fig|1736347.4.peg.1466.
- ACTN <-> (S)-Acetoin in the cytosol_0. Acetoin racemase (EC 5.1.2.4), encoded by fig|1736347.4.peg.92.
- ATP + CoA + Acetoacetate -> PPi + AMP + H+ + Acetoacetyl-CoA in the cytosol_0. Acetoacetate:CoA ligase (AMP-forming) (EC 6.2.1.16), encoded by unknown gene and (fig|1736347.4.peg.2758 or fig|1736347.4.peg.2457 or fig|1736347.4.peg.1014 or fig|1736347.4.peg.305).